Lactobacillus helveticus strain Lh 12 (Tjmoutinho/Lactobacillus): Ubiquinone and other terpenoid-quinone biosynthesis
Organism: Lactobacillus helveticus
7 reactions and 2 genes.
The model file names no subsystems; reactions are grouped by the subsystem or pathway that their identifiers have in BiGG, VMH, KEGG or MetaCyc, so a group may be only a fragment of its pathway.

1. L-Tyrosine:2-oxoglutarate aminotransferase (rxn00527_c), EC 2.6.1.1, 2.6.1.5, 2.6.1.57
   2-Oxoglutarate + L-Tyrosine ⇌ L-Glutamate + p-hydroxyphenylpyruvate  (cytosol)
   Genes: 1587__SBML_DOT!SBML_DOT__peg_._1666 or 1587__SBML_DOT!SBML_DOT__peg_._1667

2. all-trans-octaprenyl-diphosphate:4-hydroxybenzoate 3-octaprenyltransferase (rxn03893_c), EC 2.5.1.-, 2.5.1.39
   4-Hydroxybenzoate + Farnesylfarnesylgeraniol → PPi + H+ + 3-Octaprenyl-4-hydroxybenzoate  (cytosol)

3. 3-octaprenyl-4-hydroxybenzoate carboxy-lyase (rxn03393_c), EC 4.1.1.-
   H+ + 3-Octaprenyl-4-hydroxybenzoate → CO2 + 2-Octaprenylphenol  (cytosol)

4. rxn03397_c, EC 2.1.1.201
   S-Adenosyl-L-methionine + 2-Octaprenyl-6-methoxy-1,4-benzoquinone → S-Adenosyl-homocysteine + H+ + 2-Octaprenyl-3-methyl-6-methoxy-1,4-benzoquinone  (cytosol)

5. 2-Octaprenyl-3-methyl-6-methoxy-1,4-benzoquinone ,NADPH2:oxygen oxidoreductase (rxn04139_c), EC 1.14.13.-
   NADPH + O2 + H+ + 2-Octaprenyl-3-methyl-6-methoxy-1,4-benzoquinone → H2O + NADP + 2-Octaprenyl-3-methyl-5-hydroxy-6-methoxy-1,4-benzoquinone  (cytosol)

6. 3-demethylubiquinone-9 3-o-methyltransferase (rxn11946_c), EC 2.1.1.64
   S-Adenosyl-L-methionine + 2-Octaprenyl-3-methyl-5-hydroxy-6-methoxy-1,4-benzoquinone → S-Adenosyl-homocysteine + H+ + Ubiquinone-8  (cytosol)

7. S-adenosyl-L-methionine:3-(all-trans-octaprenyl)benzene-1,2-diol 2-O-methyltransferase (rxn03395_c), EC 2.1.1.222
   S-Adenosyl-L-methionine + 2-Octaprenyl-6-hydroxyphenol → S-Adenosyl-homocysteine + H+ + 2-Octaprenyl-6-methoxyphenol  (cytosol)

Genes: 1587__SBML_DOT!SBML_DOT__peg_._1666, 1587__SBML_DOT!SBML_DOT__peg_._1667